Tryptophan metabolism in an organism or community that the file does not name
Subsystem of SRR9275011.asm1 (Gibbons-Lab/2021_microbiome_course_data), a genome-scale metabolic model of an organism or community that the file does not name. It holds 3 reactions and 5 genes.
The model file names no subsystems; reactions are grouped by the subsystem or pathway that their identifiers have in BiGG, VMH, KEGG or MetaCyc, so a group may be only a fragment of its pathway.

1. Aldehyde dehydrogenase (indole-3-acetaldehyde, NAD), EC 1.2.1.3
   H2O + Indole 3 acetaldehyde + NAD+ => 2 H+ + Indole 3 acetate + NADH  (cytosol)
   Genes: k141_79_186

2. ODH2E
   2 Oxoadipate + CoA + NAD+ => CO2 + Glutaryl-CoA mitochondria + NADH  (cytosol)

3. Tryptophan transaminase, EC 2.6.1.27
   2-Oxoglutarate + L-Tryptophan <=> L-Glutamate + Indolepyruvate  (cytosol)
   Genes: k141_11_45 or k141_41_1 or k141_76_58 or k141_79_167